AGORA2 Pseudomonas stutzeri DSM 4166: Arginine and proline metabolism
Organism: Pseudomonas stutzeri DSM 4166
36 reactions and 38 genes.
Reactions are grouped by the subsystem they have in other AGORA2 strains.

1. 1-Pyrroline-4-hydroxy-2-carboxylate aminohydrolase (decyclizing), EC 3.5.4.22
   1-Pyrroline-4-hydroxy-2-carboxylate + H2O + H+ ⇌ 2,5-Dioxopentanoate + Ammonium  (cytoplasm)
   Genes: g.3863.peg.4187

2. 5-deoxyadenosine nuclosidase
   5-Deoxyadenosine + H2O → 5-deoxyribose + Adenine  (cytoplasm)

3. acetylornithine transaminase, EC 2.6.1.11
   N(2)-acetyl-L-ornithine + 2-Oxoglutarate ⇌ 2-acetamido-5-oxopentanoate + L-glutamate  (cytoplasm)
   Genes: 996285.3.703_7.peg

4. glutamate 5-kinase, EC 2.7.2.11
   ATP + L-glutamate → ADP + L-Glutamate 5-phosphate  (cytoplasm)
   Genes: 996285.3.930.peg

5. Glutamate-5-semialdehyde dehydrogenase, reversible, EC 1.2.1.41
   L-Glutamate 5-phosphate + H+ + NADPH ⇌ L-Glutamate 5-semialdehyde + NADP+ + phosphate  (cytoplasm)
   Genes: 996285.3.3875.peg

6. ornithine transacetylase, EC 2.3.1.35
   N(2)-acetyl-L-ornithine + L-glutamate ⇌ N-acetyl-L-glutamate(2-) + Ornithine  (cytoplasm)
   Genes: 996285.3.330_17.peg

7. acetylglutamate kinase, EC 2.7.2.8
   N-acetyl-L-glutamate(2-) + ATP → N-acetyl-L-gamma-glutamyl phosphate(3-) + ADP  (cytoplasm)
   Genes: 996285.3.3336_19_1.peg

8. putative succinylornthine synthesis (hypothetical reaction)
   Ornithine + Succinate → H2O + N2-Succinyl-L-ornithine  (cytoplasm)

9. Succinylornithine transaminase, EC 2.6.1.81
   2-Oxoglutarate + N2-Succinyl-L-ornithine → L-glutamate + N2-Succinyl-L-glutamate 5-semialdehyde  (cytoplasm)
   Genes: g.3863.peg.125

10. Adenosylmethionine Decarboxylase, EC 4.1.1.50
   S-Adenosyl-L-methionine + H+ → S-Adenosylmethioninamine + CO2  (cytoplasm)

11. allophanate hydrolase, EC 3.5.1.54
   Allophanate + H2O + 3 H+ → 2 CO2 + 2 Ammonium  (cytoplasm)
   Genes: g.3863.peg.1307 or (g.3863.peg.2554 and g.3863.peg.2455)

12. amidase, EC 3.5.1.4
   4-Guanidinobutanamide + H2O → 4-Guanidinobutanoate + Ammonium  (cytoplasm)
   Genes: g.3863.peg.287

13. amidase, EC 3.5.1.4
   H2O + 2-Phenylacetamide → Ammonium + phenylacetate  (cytoplasm)
   Genes: g.3863.peg.287

14. amidase, EC 3.5.1.4
   Acetamide + H2O → Acetate + Ammonium  (cytoplasm)
   Genes: g.3863.peg.287

15. amidase, EC 3.5.1.4
   Acrylamide + H2O → acrylate + Ammonium  (cytoplasm)
   Genes: g.3863.peg.287

16. Arginine deiminase, EC 3.5.3.6
   L-arginine + H2O → L-citrulline + Ammonium  (cytoplasm)
   Genes: g.3863.peg.3595 or g.3863.peg.3595

17. arginine decarboxylase, EC 4.1.1.19
   L-arginine + H+ → agmatinium(2+) + CO2  (cytoplasm)
   Genes: g.3863.peg.4385

18. Agmantine deiminase, EC 3.5.3.12
   agmatinium(2+) + H2O → N-Carbamoylputrescine + Ammonium  (cytoplasm)
   Genes: g.3863.peg.3144

19. N-Carbamoylputrescine amidase, EC 3.5.1.53
   H2O + 2 H+ + N-Carbamoylputrescine → CO2 + Ammonium + Putrescine  (cytoplasm)

20. Carbamate kinase, EC 2.7.2.2
   ATP + CO2 + Ammonium ⇌ ADP + Carbamoyl phosphate + 2 H+  (cytoplasm)
   Genes: g.3863.peg.3369

21. N-acetylornithine carbamoyltransferase, EC 2.1.3.9
   N(2)-acetyl-L-ornithine + Carbamoyl phosphate → N-Acetyl-L-citrulline + phosphate  (cytoplasm)
   Genes: 996285.3.peg.3167 or 996285.3.peg.4143

22. L-Erythro-4-Hydroxyglutamate:2-Oxoglutarate Aminotransferase, EC 2.6.1.1
   2-Oxoglutarate + erythro-4-hydroxy-L-glutamate(1-) → 4-hydroxy-2-oxoglutarate(2-) + L-glutamate  (cytoplasm)
   Genes: g.3863.peg.2482 or g.3863.peg.3251 or g.3863.peg.2060 or g.3863.peg.1570

23. 2-dehydro-3-deoxy-phosphogluconate aldolase, EC 4.1.2.14
   4-hydroxy-2-oxoglutarate(2-) ⇌ glyoxylate + Pyruvate  (cytoplasm)
   Genes: ((g.3863.peg.1991 or g.3863.peg.2789) and (g.3863.peg.1991 or g.3863.peg.2789)) or g.3863.peg.2789 or g.3863.peg.1991

24. gamma-glutamyl-gamma aminobutyric acid dehydrogenase, EC 1.2.1.-
   gamma-glutamyl-gamma-butyraldehyde + H2O + NADP+ ⇌ gamma-glutamyl-gamma aminobutyric acid + 2 H+ + NADPH  (cytoplasm)
   Genes: g.3863.peg.578 or g.3863.peg.551

25. Gamma-glutamyl-gamma aminobutyric acid dehydrogenase, NAD, EC 1.2.1.-
   gamma-glutamyl-gamma-butyraldehyde + H2O + NAD+ ⇌ gamma-glutamyl-gamma aminobutyric acid + 2 H+ + NADH  (cytoplasm)
   Genes: g.3863.peg.551 or g.3863.peg.578

26. methylthioadenosine nucleosidase, EC 3.2.2.16
   5-Methylthioadenosine + H2O → 5-Methylthio-D-ribose + Adenine  (cytoplasm)

27. 5-Methylthioadenosine Phosphorylase, EC 2.4.2.28
   5-Methylthioadenosine + phosphate → 5-Methylthio-5-deoxy-D-ribose 1-phosphate + Adenine  (cytoplasm)
   Genes: g.3863.peg.691

28. 5-Methylthioribose-1-Phosphate Isomerase, EC 5.3.1.23
   5-Methylthio-5-deoxy-D-ribose 1-phosphate ⇌ 5-Methylthio-5-deoxy-D-ribulose 1-phosphate  (cytoplasm)
   Genes: g.3863.peg.1283

29. L-ProlineNADP+ 5-oxidoreductase, EC 1.5.1.2
   NADP+ + L-proline ⇌ 1-Pyrroline-5-carboxylate + 2 H+ + NADPH  (cytoplasm)
   Genes: 996285.3.peg.4131

30. L-ProlineNAD+ 5-Oxidoreductase, EC 1.5.1.2, 1.5.99.8
   NAD+ + L-proline → 1-Pyrroline-5-carboxylate + 2 H+ + NADH  (cytoplasm)
   Genes: g.3863.peg.3626

31. Proline Dehydrogenase, EC 1.5.-.-, 1.5.99.8
   FAD + L-proline → 1-Pyrroline-5-carboxylate + FADH2 + H+  (cytoplasm)
   Genes: g.3863.peg.798

32. Proline dehydrogenase (trans-4-Hydroxy-L-proline), EC 1.5.99.8
   trans-4-hydroxy-L-proline + FAD ⇌ L-1-Pyrroline-3-hydroxy-5-carboxylate + FADH2 + H+  (cytoplasm)
   Genes: g.3863.peg.798

33. Succinylarginine dihydrolase, EC 2.6.1.69
   2 H2O + 2 H+ + N2-Succinyl-L-arginine → CO2 + 2 Ammonium + N2-Succinyl-L-ornithine  (cytoplasm)
   Genes: g.3863.peg.3595

34. Succinylglutamate desuccinylase, EC 3.5.1.96
   H2O + N2-Succinyl-L-glutamate → L-glutamate + Succinate  (cytoplasm)
   Genes: g.3863.peg.711 or g.3863.peg.711

35. N-succinyl-L-citrulline desuccinylase (spontaneous)
   H2O + N-succinyl-L-citrulline → L-citrulline + H+ + Succinate  (cytoplasm)

36. urease, EC 3.5.1.5
   H2O + 2 H+ + Urea → CO2 + 2 Ammonium  (cytoplasm)
   Genes: (g.3863.peg.3597 and g.3863.peg.3814 and g.3863.peg.3050) or (g.3863.peg.3026 and g.3863.peg.3406 and g.3863.peg.3021 and g.3863.peg.3985)